Bifidobacterium longum infantis ATCC 15697 (SysBioengLab/iLR578): genome-scale metabolic model of Bifidobacterium longum subsp. infantis
File GIMME_iLR578_6SL.mat in the GitHub repository SysBioengLab/iLR578.

The model has 895 reactions, 827 metabolites and 470 genes. Metabolites by compartment: cytosol 668, extracellular space 156, unstated 3.

Subsystems (reactions, genes):
- Exchange/demand reaction: 143, 110
- Transport, extracellular: 115, 54
- Glycerophospholipid metabolism: 94, 9
- Fatty acid synthesis: 47, 4
- Nucleotide interconversion: 47, 19
- Cell wall biosynthesis: 33, 15
- Glycolysis/gluconeogenesis: 23, 19
- Folate metabolism: 22, 12
- Peptide metabolism: 18, 3
- Valine, leucine, and isoleucine metabolism: 15, 9
- O-Glycan degradation: 15, 0
- Methionine and cysteine metabolism: 14, 10
- Pentose phosphate pathway: 14, 12
- Glycine, serine, alanine, and threonine metabolism: 13, 14
- Pyruvate metabolism: 12, 12
- Purine synthesis: 12, 10
- Vitamin B2 metabolism: 12, 8
- Citric acid cycle: 12, 5
- Aminosugar metabolism: 11, 14
- Terpenoid backbone biosynthesis: 11, 8
- Arginine and proline metabolism: 10, 13
- Starch and sucrose metabolism: 10, 6
- Lysine metabolism: 10, 8
- Pyrimidine synthesis: 10, 14
- Histidine metabolism: 10, 7
- CoA synthesis: 9, 6
- Plant polysaccharide degradation: 9, 2
- NAD metabolism: 9, 6
- Alanine and aspartate metabolism: 8, 14
- Fructose and mannose metabolism: 8, 9
- Glyoxylate and dicarboxylate metabolism: 8, 4
- HMO metabolism: 8, 11
- Galactose metabolism: 7, 8
- Purine catabolism: 6, 8
- Phenylalanine metabolism: 6, 6
- Vitamin B6 metabolism: 5, 5
- Thiamine metabolism: 5, 3
- Tryptophan metabolism: 5, 5
- Glutamate metabolism: 5, 6
- Sink: 5, 0
- Urea cycle: 4, 3
- Nucleotide salvage pathway: 4, 3
- Pentose and glucuronate interconversions: 4, 2
- Bile acid metabolism: 4, 1
- beta-Alanine metabolism: 3, 1
- Sulfur metabolism: 3, 1
- Reactions with no subsystem: 3, 9
- Cholesterol metabolism: 3, 1
- Tyrosine metabolism: 3, 3
- Inositol phosphate metabolism: 3, 1
- Propanoate metabolism: 3, 3
- Unassigned: 3, 2
- Biotin metabolism: 2, 2
- Others: 2, 1
- Biomass formation: 2, 0
- Tropane, piperidine and pyridine alkaloid biosynthesis: 1, 0
- Glutathione metabolism: 1, 3
- Nitrogen metabolism: 1, 0
- Heme synthesis: 1, 1
- tRNA Charging: 1, 1
- Tetrahydrobiopterin metabolism: 1, 1
- Miscellaneous: 1, 1
- Oxidative phosphorylation: 1, 1
- Lipoate metabolism: 1, 1
- Nucleotide sugar metabolism: 1, 1
- ROS detoxification: 1, 1
- Pyrimidine catabolism: 1, 1
- Cellular maintenance: 1, 0

Biomass reaction Biomass_growth_AGORA: 0.0078094 acyl carrier protein + 0.092476 Peptidoglycan polymer (n subunits) + 0.50006 L-alanine + 0.0078094 S-Adenosyl-L-methionine + 0.28827 L-argininium(1+) + 0.23468 L-asparagine + 0.23468 L-aspartate(1-) + 40.1701 ATP + 0.0078094 calcium(2+) + 0.0078094 Chloride + 0.0078094 Coenzyme A + 0.0078094 Co2+ + 0.12988 CTP + 0.0078094 Cu2+ + 0.08898 L-cysteine + 0.011747 dATP + 0.011747 dCTP + 0.011747 dGTP + DNA replication + 0.011747 dTTP + 0.0078094 Flavin adenine dinucleotide oxidized + 0.0078094 Fe2+ + 0.0078094 Fe3+ + 0.25601 L-glutamine + 0.25601 L-glutamate(1-) + 0.5958 Glycine + 0.2091 GTP + 34.7965 Water + 0.092623 L-histidine + 0.28255 L-isoleucine + 0.0078094 potassium + 0.43866 L-leucine + 0.33355 L-lysinium(1+) + 0.14934 L-methionine + 0.0078094 magnesium + 0.0078094 Mn2+ + 0.0078094 Nicotinamide adenine dinucleotide + 0.0078094 Nicotinamide adenine dinucleotide phosphate + 0.18056 L-phenylalanine + 0.21543 L-proline + Protein biosynthesis + 0.0078094 Pyridoxal 5-phosphate + 0.0078094 Riboflavin + RNA transcription + 0.2097 L-serine + 0.0078094 sulfate + 0.24665 L-threonine + 0.055157 L-tryptophan + 0.13425 L-tyrosine + 0.092476 Undecaprenyl diphosphate + 0.14027 UTP + 0.4116 L-valine + 0.0078094 Zinc => 0.092476 Peptidoglycan polymer (n-1 subunits) + 40 ADP + 0.0078094 apoprotein + Produced biomass + 40 proton + 39.9922 hydrogenphosphate + 0.6024 Diphosphate

Biomass reaction Biomass_growth_Schopping: 0.000223 10-Formyltetrahydrofolate + 0.000223 5-Methyltetrahydrofolate + 0.000279 Acetyl-CoA + 0.507959 L-alanine + 0.000223 S-Adenosyl-L-methionine + 0.295197 L-argininium(1+) + 0.166976 L-asparagine + 0.311355 L-aspartate(1-) + 20.0314 ATP + 2e-06 Biotin + 0.004681 calcium(2+) + 0.000223 chorismate + 0.004681 Chloride + 0.000168 Coenzyme A + 0.00312 Co2+ + 0.040848 CTP + 0.00312 Cu2+ + 0.048519 L-cysteine + 0.024416 dATP + 0.037396 dCTP + 0.0373963 dGTP + 0.024416 dTTP + 0.007021 Fe2+ + 0.007021 Fe3+ + 0.173917 L-glutamine + 0.290882 L-glutamate(1-) + 0.37212 Glycine + 0.052715 GTP + 15.2188 Water + 0.11693 L-histidine + 0.259191 L-isoleucine + 0.175525 potassium + 0.420675 L-leucine + 0.17531 L-lysinium(1+) + 3.1e-05 Malonyl-CoA + 0.13065 L-methionine + 0.007801 magnesium + 0.000223 5,10-Methylenetetrahydrofolate + 0.00312 Mn2+ + 0.001787 Nicotinamide adenine dinucleotide + 4.5e-05 Nicotinamide adenine dinucleotide - reduced + 0.000112 Nicotinamide adenine dinucleotide phosphate + 0.000335 Nicotinamide adenine dinucleotide phosphate - reduced + 0.011702 Ammonium + 0.167557 L-phenylalanine + 0.222668 L-proline + 0.000223 Pyridoxal 5-phosphate + 0.000223 Riboflavin + 0.274671 L-serine + 9.8e-05 Succinyl-CoA + 0.000223 5,6,7,8-Tetrahydrofolate + 0.000223 Thiamine diphosphate + 0.278511 L-threonine + 0.062542 L-tryptophan + 0.129147 L-tyrosine + 5.5e-05 Undecaprenyl diphosphate + 0.029901 UTP + 0.376184 L-valine + 0.00312 Zinc => 20 ADP + Produced biomass + 20 proton + 19.9961 hydrogenphosphate + 0.27849 Diphosphate